Path2Models BMID000000141480: Purine metabolism
Organism: Bordetella pertussis (strain CS)
68 reactions and 53 genes.
The model assigns no subsystems; reactions are grouped by the KEGG pathway of their KEGG reaction, so a group may be only a fragment of its pathway. Arrows are two-way because the pipeline did not curate directions.

reaction | equation | compartment | EC | gene rule | PMID
MNXR4545_i: ATP:pyruvate 2-O-phosphotransferase | pyruvate + ATP <-> H(+) + ADP + phosphoenolpyruvate | intracellular | 2.7.1.40 | BPTD_3290 or BPTD_2168 or BPTD_1420 | -
MNXR59149_i: GTP:pyruvate 2-O-phosphotransferase | H(+) + pyruvate + GTP <-> H(+) + GDP(2-) + phosphoenolpyruvate | intracellular | 2.7.1.40 | BPTD_3290 or BPTD_2168 | -
MNXR55888_i: 2'-Deoxyguanosine 5'-diphosphate:oxidized-thioredoxin 2'-oxidoreductase | thioredoxin + GDP(2-) <-> thioredoxin disulfide + H2O + dGDP | intracellular | 1.17.4.1 | BPTD_2951 or BPTD_2952 | -
MNXR55214_i: ATP:dGMP phosphotransferase | dGDP + ADP <-> ATP + dGMP(2-) | intracellular | 2.7.4.12, 2.7.4.8 | BPTD_1560 | -
MNXR3881_i: 2'-Deoxyguanosine 5'-monophosphate phosphohydrolase | H2O + dGMP(2-) <-> 2'-deoxyguanosine + phosphate | intracellular | 3.1.3.2, 3.1.3.31, 3.1.3.5, 3.1.3.6, 3.6.1.11 | BPTD_0239 or BPTD_1697 | -
MNXR3905_i: dGTP triphosphohydrolase | H2O + dGTP(3-) <-> H(+) + triphosphate(4-) + 2'-deoxyguanosine | intracellular | 3.1.5.1 | BPTD_3603 | -
MNXR1527_i: ATP:deoxyguanosine 5'-phosphotransferase | H(+) + dGMP(2-) + ADP <-> ATP + 2'-deoxyguanosine | intracellular | 2.7.1.113, 2.7.1.74 | BPTD_0239 or BPTD_1697 | -
MNXR3894_i: 2'-Deoxyguanosine 5'-triphosphate diphosphohydrolase | H2O + dGTP(3-) <-> H(+) + diphosphate(3-) + dGMP(2-) | intracellular | 3.5.4.25, 3.6.1.-, 3.6.1.19, 3.6.1.23, 3.6.1.55, 3.6.1.56 | BPTD_1575 | -
MNXR55597_i: 5-phosphoribosylamine:diphosphate phospho-alpha-D-ribosyltransferase (glutamate-amidating) | H2O + L-glutamine zwitterion + 5-phosphoribosyl diphosphate <-> diphosphate(3-) + 5-phosphonato-D-ribosylaminium(1-) + L-glutamate | intracellular | 2.4.2.14 | BPTD_1398 | -
MNXR32727_i: Xanthosine-5'-phosphate:L-glutamine amido-ligase (AMP-forming) | H2O + 5'-xanthylate(2-) + ATP + L-glutamine zwitterion <-> 2 H(+) + diphosphate(3-) + GMP(3-) + AMP + L-glutamate | intracellular | 6.3.4.1, 6.3.5.2 | BPTD_1421 or BPTD_2582 | -
MNXR55855_i: 5'-Phosphoribosylformylglycinamide:L-glutamine amido-ligase (ADP-forming) | H2O + ATP + L-glutamine zwitterion + N(2)-formyl-N(1)-(5-phospho-D-ribosyl)glycinamide(2-) <-> H(+) + 2-(Formamido)-N1-(5-prime-phosphoribosyl)acetamidine + ADP + L-glutamate + phosphate | intracellular | 6.3.5.3 | BPTD_2626 | -
MNXR55853_i: 2-(Formamido)-N1-(5-phosphoribosyl)acetamidine cyclo-ligase (ADP-forming) | H(+) + ATP + 2-(Formamido)-N1-(5-prime-phosphoribosyl)acetamidine <-> H(+) + 5-amino-1-(5-phosphonato-D-ribosyl)imidazol-3-ium + ADP + phosphate | intracellular | 6.3.3.1 | BPTD_0287 | -
MNXR590_i: 5-amino-1-(5-phospho-D-ribosyl)imidazole:carbon-dioxide ligase (ADP-forming) | 2 H(+) + 5-carboxylatoamino-1-(5-O-phosphonato-D-ribosyl)imidazole(3-) + ADP + phosphate <-> ATP + 5-amino-1-(5-phosphonato-D-ribosyl)imidazol-3-ium + bicarbonate | intracellular | 6.3.4.18 | BPTD_1509 | -
MNXR2788_i: Xanthosine-5'-phosphate:ammonia ligase (AMP-forming) | 2 H(+) + diphosphate(3-) + GMP(3-) + AMP <-> NH4(+) + 5'-xanthylate(2-) + ATP | intracellular | 6.3.4.1, 6.3.5.2 | BPTD_1421 or BPTD_2582 | -
MNXR5297_i: Urea amidohydrolase | 2 H(+) + urea + H2O <-> CO(2) + 2 NH4(+) | intracellular | 3.5.1.5 | BPTD_3130 or BPTD_3131 or BPTD_3133 | -
MNXR3100_i: IMP:NAD+ oxidoreductase | H(+) + NADH(2-) + 5'-xanthylate(2-) <-> IMP(2-) + H2O + NAD(+) | intracellular | 1.1.1.205 | BPTD_2583 | -
MNXR54990_i: IMP:L-aspartate ligase (GDP-forming) | H(+) + IMP(2-) + L-aspartate(1-) + GTP <-> 2 H(+) + GDP(2-) + N(6)-(1,2-dicarboxylatoethyl)-AMP(4-) + phosphate | intracellular | 6.3.4.4 | BPTD_2154 | -
MNXR514_i: N6-(1,2-dicarboxyethyl)AMP AMP-lyase (fumarate-forming) | AMP + fumarate(2-) <-> N(6)-(1,2-dicarboxylatoethyl)-AMP(4-) | intracellular | 4.3.2.2 | BPTD_2859 | -
MNXR55568_i: ATP:GMP phosphotransferase | H(+) + GMP(3-) + ATP <-> GDP(2-) + ADP | intracellular | 2.7.4.8 | BPTD_1560 | -
MNXR59154_i: polyribonucleotide:phosphate guanylyltransferase | A 3'-phosphopolynucleotide + phosphate <-> GDP(2-) + A 3'-phosphopolynucleotide | intracellular | 2.7.7.8 | BPTD_0795 | -
MNXR59152_i: polyribonucleotide:phosphate adenylyltransferase | A 3'-phosphopolynucleotide + phosphate <-> A 3'-phosphopolynucleotide + ADP | intracellular | 2.7.7.8 | BPTD_0795 | -
MNXR59150_i: ATP:polynucleotide adenylyltransferase | ATP + A 3'-phosphopolynucleotide <-> diphosphate(3-) + A 3'-phosphopolynucleotide | intracellular | 2.7.7.19, 2.7.7.48, 2.7.7.6 | BPTD_0014 or BPTD_0015 or BPTD_1559 or BPTD_3587 | -
MNXR59156_i: GTP:RNA guanylyltransferase (DNA-directed) | A 3'-phosphopolynucleotide + GTP <-> diphosphate(3-) + A 3'-phosphopolynucleotide | intracellular | 2.7.7.48, 2.7.7.6 | BPTD_0014 or BPTD_0015 or BPTD_1559 or BPTD_3587 | -
MNXR485_i: ATP diphosphate-lyase (cyclizing; 3',5'-cyclic-AMP-forming) | ATP <-> diphosphate(3-) + 3',5'-cyclic AMP(1-) | intracellular | 4.6.1.1 | BPTD_0761 | -
MNXR14582_i: Deoxyadenosine 5'-triphosphate:DNA deoxynucleotidyltransferase (DNA-directed) | diphosphate(3-) + DNA <-> dATP + DNA | intracellular | 2.7.7.7 | BPTD_0421 or BPTD_0502 or BPTD_1244 or BPTD_1532 or BPTD_1825 or BPTD_1992 or BPTD_2010 or BPTD_2291 or BPTD_2379 | -
MNXR55765_i: ATP:dADP phosphotransferase | ATP + dADP <-> dATP + ADP | intracellular | 2.7.4.6 | BPTD_2168 or BPTD_3290 | -
MNXR59224_i: dATP:pyruvate 2-O-phosphotransferase | pyruvate + dATP <-> H(+) + dADP + phosphoenolpyruvate | intracellular | 2.7.1.40 | BPTD_3290 or BPTD_2168 | -
MNXR55886_i: 2'-Deoxyadenosine 5'-diphosphate:oxidized-thioredoxin 2'-oxidoreductase | thioredoxin + ADP <-> thioredoxin disulfide + H2O + dADP | intracellular | 1.17.4.1 | BPTD_2951 or BPTD_2952 | -
MNXR55198_i: ATP:dAMP phosphotransferase | dADP + ADP <-> ATP + dAMP | intracellular | 2.7.4.11, 2.7.4.3 | BPTD_2725 | -
MNXR3879_i: 2'-Deoxyadenosine 5'-monophosphate phosphohydrolase | H2O + dAMP <-> 2'-deoxyadenosine + phosphate | intracellular | 3.1.3.5 | BPTD_0239 or BPTD_1697 | -
MNXR1405_i: ATP:deoxyadenosine 5'-phosphotransferase | H(+) + dAMP + ADP <-> ATP + 2'-deoxyadenosine | intracellular | 2.7.1.74, 2.7.1.76 | BPTD_0239 or BPTD_1697 | -
MNXR59293_i: dGTP:pyruvate 2-O-phosphotransferase | pyruvate + dGTP(3-) <-> H(+) + dGDP + phosphoenolpyruvate | intracellular | 2.7.1.40 | BPTD_3290 or BPTD_2168 | -
MNXR55762_i: ATP:dGDP phosphotransferase | H(+) + ATP + dGDP <-> dGTP(3-) + ADP | intracellular | 2.7.4.6 | BPTD_2168 or BPTD_3290 | -
MNXR14583_i: Deoxyguanosine 5'-triphosphate:DNA deoxynucleotidyltransferase (DNA-directed) | diphosphate(3-) + DNA <-> dGTP(3-) + DNA | intracellular | 2.7.7.7 | BPTD_0421 or BPTD_0502 or BPTD_1244 or BPTD_1532 or BPTD_1825 or BPTD_1992 or BPTD_2010 or BPTD_2291 or BPTD_2379 | -
MNXR54984_i: AMP:diphosphate phospho-D-ribosyltransferase | adenine + 5-phosphoribosyl diphosphate <-> diphosphate(3-) + AMP | intracellular | 2.4.2.7, 2.4.2.8 | BPTD_0266 | -
MNXR4764_i: ATP:sulfate adenylyltransferase | H(+) + ATP + sulfate <-> diphosphate(3-) + adenosine 5'-phosphosulfate | intracellular | 2.7.7.4 | BPTD_0966 | -
MNXR3904_i: Inosine 5'-triphosphate pyrophosphohydrolase | H2O + ITP(3-) <-> H(+) + diphosphate(3-) + IMP(2-) | intracellular | 3.6.1.-, 3.6.1.19, 3.6.1.8 | BPTD_1575 | -
MNXR3873_i: Inosine 5'-monophosphate phosphohydrolase | inosine + phosphate <-> IMP(2-) + H2O | intracellular | 3.1.3.1, 3.1.3.31, 3.1.3.5 | BPTD_0239 or BPTD_1697 | -
MNXR3099_i: IMP 1,2-hydrolase (decyclizing) | IMP(2-) + H2O <-> 5-formamido-1-(5-phospho-D-ribosyl)imidazole-4-carboxamide(2-) | intracellular | 2.1.2.3, 3.5.4.10 | BPTD_3368 | -
MNXR588_i: 10-Formyltetrahydrofolate:5'-phosphoribosyl-5-amino-4-imidazolecarboxamide formyltransferase | 10-formyltetrahydrofolate(2-) + 5-amino-1-(5-phospho-D-ribosyl)imidazole-4-carboxamide(2-) <-> 5-formamido-1-(5-phospho-D-ribosyl)imidazole-4-carboxamide(2-) + (6S)-5,6,7,8-tetrahydrofolate | intracellular | 2.1.2.3 | BPTD_3368 or BPTD_0708 | -
MNXR589_i: 5-formaminoimidazole-4-carboxamide-1-beta-D-ribofuranosyl 5'-monophosphate synthetase | ATP + 5-amino-1-(5-phospho-D-ribosyl)imidazole-4-carboxamide(2-) + formate <-> 5-formamido-1-(5-phospho-D-ribosyl)imidazole-4-carboxamide(2-) + ADP + phosphate | intracellular | 6.3.4.- | BPTD_3368 | -
MNXR2551_i: 10-Formyltetrahydrofolate:5'-phosphoribosylglycinamide formyltransferase | H(+) + N(2)-formyl-N(1)-(5-phospho-D-ribosyl)glycinamide(2-) + (6S)-5,6,7,8-tetrahydrofolate <-> 10-formyltetrahydrofolate(2-) + N(1)-(5-phospho-D-ribosyl)glycinamide(1-) | intracellular | 2.1.2.2 | BPTD_0708 or BPTD_3368 | -
MNXR4421_i: 5-Phospho-D-ribosylamine:glycine ligase (ADP-forming) | H(+) + N(1)-(5-phospho-D-ribosyl)glycinamide(1-) + ADP + phosphate <-> glycine + ATP + 5-phosphonato-D-ribosylaminium(1-) | intracellular | 6.3.4.13 | BPTD_2268 | -
MNXR3897_i: GTP diphosphohydrolase (diphosphate-forming) | H2O + GTP <-> H(+) + diphosphate(3-) + GMP(3-) | intracellular | 3.5.4.25, 3.6.1.19, 3.6.1.55, 3.6.1.8, 3.6.1.9 | BPTD_1575 | -
MNXR3882_i: Guanosine 5'-monophosphate phosphohydrolase | guanosine + phosphate <-> GMP(3-) + H2O | intracellular | 3.1.3.1, 3.1.3.2, 3.1.3.25, 3.1.3.31, 3.1.3.5, 3.1.3.6, 3.6.1.11 | BPTD_0239 or BPTD_1697 | -
MNXR55611_i: GMP:diphosphate 5-phospho-alpha-D-ribosyltransferase | guanine + 5-phosphoribosyl diphosphate <-> diphosphate(3-) + GMP(3-) | intracellular | 2.4.2.22, 2.4.2.7, 2.4.2.8 | BPTD_0266 | -
MNXR3896_i: XTP pyrophosphohydrolase | H(+) + diphosphate(3-) + 5'-xanthylate(2-) <-> XTP(3-) + H2O | intracellular | 3.6.1.-, 3.6.1.19 | BPTD_1575 | -
MNXR55792_i: 2'-Deoxyinosine-5'-triphosphate pyrophosphohydrolase | dITP + H2O <-> H(+) + diphosphate(3-) + dIMP | intracellular | 3.6.1.-, 3.6.1.19 | BPTD_1575 | -
MNXR2843_i: GTP diphosphate-lyase (cyclizing; 3',5'-cyclic-GMP-forming) | diphosphate(3-) + 3',5'-cyclic GMP(1-) <-> GTP | intracellular | 4.6.1.1, 4.6.1.2 | BPTD_0761 | -
MNXR54985_i: 1-(5'-Phosphoribosyl)-5-amino-4-imidazolecarboxamide:pyrophosphate phosphoribosyltransferase | 5-phosphoribosyl diphosphate + 5-amino-4-imidazolecarboxyamide <-> diphosphate(3-) + 5-amino-1-(5-phospho-D-ribosyl)imidazole-4-carboxamide(2-) | intracellular | 2.4.2.7 | BPTD_0266 | -
MNXR515_i: 1-(5'-Phosphoribosyl)-5-amino-4-(N-succinocarboxamide)-imidazole AMP-lyase | (2S)-2-[5-amino-1-(5-O-phosphonato-beta-D-ribosyl)imidazole-4-carboxamido]succinate <-> 5-amino-1-(5-phospho-D-ribosyl)imidazole-4-carboxamide(2-) + fumarate(2-) | intracellular | 4.3.2.2 | BPTD_2859 | -
MNXR55757_i: ATP:GDP phosphotransferase | H(+) + GTP + ADP <-> ATP + GDP(2-) | intracellular | 2.7.4.6, 2.7.4.8 | BPTD_2168 or BPTD_3290 | -
MNXR3872_i: Xanthosine 5'-phosphate phosphohydrolase | H2O + 5'-xanthylate(2-) <-> xanthosine + phosphate | intracellular | 3.1.3.5 | BPTD_0239 or BPTD_1697 | -
MNXR55861_i: ATP:D-ribose-5-phosphate diphosphotransferase | H(+) + AMP + 5-phosphoribosyl diphosphate <-> ATP + D-ribose 5-phosphate | intracellular | 2.7.6.1 | BPTD_3087 | -
MNXR55844_i: D-Ribose 1,5-phosphomutase | alpha-D-ribose 1-phosphate(2-) <-> D-ribose 5-phosphate | intracellular | 5.4.2.2, 5.4.2.7 | BPTD_3103 | -
MNXR55044_i: AMP phosphoribohydrolase | adenine + D-ribose 5-phosphate <-> AMP + H2O | intracellular | 3.2.2.4 | BPTD_1565 | -
MNXR54983_i: ADP-ribose ribophosphohydrolase | H2O + ADP-D-ribose <-> 2 H(+) + AMP + D-ribose 5-phosphate | intracellular | 3.6.1.-, 3.6.1.13, 3.6.1.21, 3.6.1.53 | BPTD_1185 | -
MNXR4425_i: 1-(5-Phosphoribosyl)-5-amino-4-carboxyimidazole:L-aspartate ligase (ADP-forming) | H(+) + (2S)-2-[5-amino-1-(5-O-phosphonato-beta-D-ribosyl)imidazole-4-carboxamido]succinate + ADP + phosphate <-> ATP + L-aspartate(1-) + 5-amino-1-(5-phosphonato-D-ribosyl)imidazole-4-carboxylate | intracellular | 6.3.2.6 | BPTD_1503 | -
MNXR591_i: 5-carboxyamino-1-(5-phospho-D-ribosyl)imidazole carboxymutase | 5-amino-1-(5-phosphonato-D-ribosyl)imidazole-4-carboxylate <-> 5-carboxylatoamino-1-(5-O-phosphonato-D-ribosyl)imidazole(3-) | intracellular | 5.4.99.18 | BPTD_1508 | -
MNXR883_i: ATP:ADP phosphatransferase | ATP + ADP <-> ATP + ADP | intracellular | 2.4.2.12, 2.7.4.6, 3.6.4.10 | BPTD_2168 or BPTD_3290 | -
MNXR479_i: ATP:AMP phosphotransferase | AMP + ATP <-> 2 ADP | intracellular | 2.7.4.3 | BPTD_2725 | -
MNXR486_i: ATP:adenosine 5'-phosphotransferase | H(+) + AMP + ADP <-> adenosine + ATP | intracellular | 2.7.1.20, 2.7.1.74 | BPTD_2961 or BPTD_0239 or BPTD_1697 | -
MNXR3880_i: Adenosine 5'-monophosphate phosphohydrolase | adenosine + phosphate <-> AMP + H2O | intracellular | 3.1.3.1, 3.1.3.2, 3.1.3.31, 3.1.3.5, 3.1.3.6, 3.6.1.11, 3.6.1.5, 3.6.1.9 | BPTD_0239 or BPTD_1697 or BPTD_2961 | -
MNXR55766_i: ATP:IDP phosphotransferase | H(+) + ATP + IDP <-> ITP(3-) + ADP | intracellular | 2.7.4.6 | BPTD_2168 | -
MNXR55609_i: guanosine 3'-diphosphate 5'-triphosphate 5'-phosphohydrolase | 2 H(+) + guanosine 3',5'-bis(diphosphate) + phosphate <-> H(+) + guanosine 3'-diphosphate 5'-triphosphate + H2O | intracellular | 3.6.1.11, 3.6.1.40 | BPTD_1066 | -
MNXR55610_i: ATP:GTP 3'-diphosphotransferase | H(+) + AMP + guanosine 3'-diphosphate 5'-triphosphate <-> ATP + GTP | intracellular | 2.7.6.5 | BPTD_3534 | -
MNXR734_i: P1,P4-bis(5'-adenosyl)-tetraphosphate nucleotidebisphosphohydrolase | 2 H(+) + 2 ADP <-> P(1),P(4)-bis(5'-adenosyl) tetraphosphate(4-) + H2O | intracellular | 3.6.1.41 | BPTD_0319 | -
MNXR55758_i: ATP:dIDP phosphotransferase | dIDP + ATP <-> dITP + ADP | intracellular | 2.7.4.6 | BPTD_2168 | -